One subsystem of bin2.mdl (vicru93/Community-scale-metabolic-modelling-in-AD), a genome-scale metabolic model of an organism or community that the file does not name: 4 reactions and 3 genes.
The model file names no subsystems; reactions are grouped by the subsystem or pathway that their identifiers have in BiGG, VMH, KEGG or MetaCyc, so a group may be only a fragment of its pathway.

reaction | equation | compartment | EC | gene rule | PMID
Potassium uptake | K+ [cytosol] → K+ [extracellular space] | several | 1.A.1.-.- | bin2_SPAdes_re-assembly_contigs.fa_assembly.RAST.CDS.1021 | -
chloride (Cl-1) transport via diffusion (extracellular to periplasm) | Cl- [extracellular space] ⇌ Cl- [cytosol] | several | - | bin2_SPAdes_re-assembly_contigs.fa_assembly.RAST.CDS.580 and bin2_SPAdes_re-assembly_contigs.fa_assembly.RAST.CDS.580_mRNA | -
ethanol transport via diffusion (extracellular to periplasm) | Ethanol [cytosol] ⇌ Ethanol [extracellular space] | several | - | - | -
(R)-Propane-1,2-diol transport via diffusion (extracellular to periplasm) | (R)-1,2-Propanediol [cytosol] ⇌ (R)-1,2-Propanediol [extracellular space] | several | - | - | -

Genes: bin2_SPAdes_re-assembly_contigs.fa_assembly.RAST.CDS.1021, bin2_SPAdes_re-assembly_contigs.fa_assembly.RAST.CDS.580, bin2_SPAdes_re-assembly_contigs.fa_assembly.RAST.CDS.580_mRNA

Subsystem: Transport, Outer Membrane Porin